Path2Models BMID000000140578: Citrate cycle (TCA cycle)
Organism: Mycobacterium sp. (strain Spyr1)
26 reactions and 29 genes.
The model assigns no subsystems; reactions are grouped by the KEGG pathway of their KEGG reaction, so a group may be only a fragment of its pathway. Arrows are two-way because the pipeline did not curate directions.

1. oxalosuccinate carboxy-lyase (2-oxoglutarate-forming) (MNXR5404_i), EC 1.1.1.41, 1.1.1.42, 4.1.1.-
   H(+) + oxalatosuccinate(3-) ⇌ CO(2) + 2-oxoglutarate  (intracellular)
   Genes: Mspyr1_27920

2. 2-oxoglutarate:ferredoxin oxidoreductase (decarboxylating) (MNXR3972_i), EC 1.2.7.3
   2 H(+) + CO(2) + 2 reduced ferredoxin + succinyl-CoA(5-) ⇌ CoA + 2 oxidized ferredoxin + 2-oxoglutarate  (intracellular)
   Genes: Mspyr1_20510 or Mspyr1_20520 or Mspyr1_06690 or Mspyr1_22670 or Mspyr1_42320

3. Isocitrate:NAD+ oxidoreductase (decarboxylating) (MNXR31728_i), EC 1.1.1.286, 1.1.1.41
   NAD(+) + isocitrate(3-) ⇌ NADH(2-) + CO(2) + 2-oxoglutarate  (intracellular)
   Genes: Mspyr1_27920

4. R00621 (MNXR59171_i), EC 1.2.4.2
   2 H(+) + 2-oxoglutarate + Thiamine diphosphate ⇌ CO(2) + 3-Carboxy-1-hydroxypropyl-ThPP  (intracellular)
   Genes: Mspyr1_06690 or Mspyr1_20510 or Mspyr1_20520 or Mspyr1_22670 or Mspyr1_42320

5. R03316 (MNXR59473_i), EC 1.2.4.2
   [Dihydrolipoyllysine-residue succinyltransferase] S-succinyldihydrolipoyllysine + Thiamine diphosphate ⇌ 3-Carboxy-1-hydroxypropyl-ThPP + Enzyme N6-(lipoyl)lysine  (intracellular)
   Genes: Mspyr1_06690 or Mspyr1_20510 or Mspyr1_20520 or Mspyr1_22670 or Mspyr1_42320

6. R03270 (MNXR59470_i), EC 1.2.4.1
   H(+) + [Dihydrolipoyllysine-residue acetyltransferase] S-acetyldihydrolipoyllysine + Thiamine diphosphate ⇌ 2-Hydroxyethyl-ThPP + Enzyme N6-(lipoyl)lysine  (intracellular)
   Genes: Mspyr1_22210 or Mspyr1_06690 or Mspyr1_42320

7. pyruvate:thiamin diphosphate acetaldehydetransferase (decarboxylating) (MNXR59103_i), EC 1.2.4.1, 2.2.1.6, 4.1.1.1
   H(+) + H(+) + pyruvate + Thiamine diphosphate ⇌ CO(2) + 2-Hydroxyethyl-ThPP  (intracellular)
   Genes: Mspyr1_22210 or Mspyr1_09290 or Mspyr1_35830 or Mspyr1_35840 or Mspyr1_06690 or Mspyr1_42320

8. GTP:oxaloacetate carboxy-lyase (adding GTP;phosphoenolpyruvate-forming) (MNXR55831_i), EC 4.1.1.32
   H(+) + oxaloacetate + GTP ⇌ CO(2) + GDP(2-) + phosphoenolpyruvate  (intracellular)
   Genes: Mspyr1_03040 or Mspyr1_30480

9. ITP:oxaloacetate carboxy-lyase (adding ITP; phosphoenolpyruvate-forming) (MNXR57656_i), EC 4.1.1.32, 4.1.1.49
   H(+) + CO(2) + phosphoenolpyruvate + IDP ⇌ ITP(3-) + oxaloacetate  (intracellular)
   Genes: Mspyr1_03040 or Mspyr1_30480

10. Succinate:CoA ligase (IDP-forming) (MNXR59181_i), EC 6.2.1.4
   H(+) + phosphate + IDP + succinyl-CoA(5-) ⇌ CoA + succinate(2-) + ITP(3-)  (intracellular)
   Genes: Mspyr1_12650 or Mspyr1_12660

11. Succinate:CoA ligase (ADP-forming) (MNXR4958_i), EC 6.2.1.4, 6.2.1.5
   ADP + phosphate + succinyl-CoA(5-) ⇌ CoA + succinate(2-) + ATP  (intracellular)
   Genes: Mspyr1_12650 or Mspyr1_12660

12. Succinate:CoA ligase (GDP-forming) (MNXR55927_i), EC 6.2.1.4
   H(+) + CoA + succinate(2-) + GTP ⇌ GDP(2-) + phosphate + succinyl-CoA(5-)  (intracellular)
   Genes: Mspyr1_12650 or Mspyr1_12660

13. succinyl-CoA:enzyme N6-(dihydrolipoyl)lysine S-succinyltransferase (MNXR15076_i), EC 2.3.1.61
   dihydrolipoylprotein + succinyl-CoA(5-) ⇌ CoA + [Dihydrolipoyllysine-residue succinyltransferase] S-succinyldihydrolipoyllysine  (intracellular)
   Genes: Mspyr1_22670 or Mspyr1_06690 or Mspyr1_20510 or Mspyr1_20520 or Mspyr1_42320

14. Succinate:ubiquinone oxidoreductase (MNXR35686_i), EC 1.3.5.1
   succinate(2-) + Ubiquinone ⇌ Ubiquinol + fumarate(2-)  (intracellular)
   Genes: Mspyr1_03610 or Mspyr1_03620 or Mspyr1_42540 or Mspyr1_42550 or Mspyr1_42560 or Mspyr1_42570

15. (S)-malate hydro-lyase (fumarate-forming) (MNXR2338_i), EC 4.2.1.2
   H2O + fumarate(2-) ⇌ (S)-malate  (intracellular)
   Genes: Mspyr1_14890

16. (S)-malate:NAD+ oxidoreductase (MNXR3464_i), EC 1.1.1.299, 1.1.1.37, 1.1.1.38
   H(+) + NADH(2-) + oxaloacetate ⇌ NAD(+) + (S)-malate  (intracellular)
   Genes: Mspyr1_26700

17. enzyme N6-(dihydrolipoyl)lysine:NAD+ oxidoreductase (MNXR60456_i), EC 1.8.1.4
   H(+) + NADH(2-) + Enzyme N6-(lipoyl)lysine ⇌ dihydrolipoylprotein + NAD(+)  (intracellular)
   Genes: Mspyr1_06690 or Mspyr1_42320 or Mspyr1_20510 or Mspyr1_20520 or Mspyr1_22670 or Mspyr1_22210

18. acetyl-CoA:enzyme N6-(dihydrolipoyl)lysine S-acetyltransferase (MNXR15075_i), EC 2.3.1.12
   dihydrolipoylprotein + acetyl-CoA(4-) ⇌ CoA + [Dihydrolipoyllysine-residue acetyltransferase] S-acetyldihydrolipoyllysine  (intracellular)
   Genes: Mspyr1_06690 or Mspyr1_22210 or Mspyr1_42320

19. acetyl-CoA:oxaloacetate C-acetyltransferase (thioester-hydrolysing) (MNXR1298_i), EC 2.3.3.1, 2.3.3.3, 4.1.3.7
   H2O + acetyl-CoA(4-) + oxaloacetate ⇌ H(+) + CoA + citrate  (intracellular)
   Genes: Mspyr1_11120 or Mspyr1_11150 or Mspyr1_16410 or Mspyr1_19850 or Mspyr1_33530

20. citrate hydro-lyase (cis-aconitate-forming) (MNXR443_i), EC 4.2.1.3, 4.2.1.4
   H2O + cis-aconitate(3-) ⇌ citrate  (intracellular)
   Genes: Mspyr1_30110

21. acetyl-CoA:oxaloacetate C-acetyltransferase [(pro-S)-carboxymethyl-forming, ADP-phosphorylating] (MNXR389_i), EC 2.3.3.8, 4.1.3.6
   CoA + citrate + ATP ⇌ acetyl-CoA(4-) + oxaloacetate + ADP + phosphate  (intracellular)
   Genes: Mspyr1_11120 or Mspyr1_11150 or Mspyr1_16410 or Mspyr1_19850 or Mspyr1_33530

22. pyruvate:ferredoxin 2-oxidoreductase (CoA-acetylating) (MNXR56605_i), EC 1.2.7.-, 1.2.7.1
   H(+) + CO(2) + reduced ferredoxin + acetyl-CoA(4-) ⇌ CoA + oxidized ferredoxin + pyruvate  (intracellular)
   Genes: Mspyr1_06690 or Mspyr1_22210 or Mspyr1_42320

23. Pyruvate:carbon-dioxide ligase (ADP-forming) (MNXR4112_i), EC 6.4.1.1
   pyruvate + ATP + bicarbonate ⇌ H(+) + oxaloacetate + ADP + phosphate  (intracellular)
   Genes: Mspyr1_35410

24. ATP:oxaloacetate carboxy-lyase (transphosphorylating;phosphoenolpyruvate-forming) (MNXR4383_i), EC 4.1.1.49
   CO(2) + ADP + phosphoenolpyruvate ⇌ ATP + oxaloacetate  (intracellular)
   Genes: Mspyr1_03040 or Mspyr1_30480

25. Isocitrate:NADP+ oxidoreductase (MNXR35657_i), EC 1.1.1.42
   H(+) + oxalatosuccinate(3-) + NADPH ⇌ NADP(+) + isocitrate(3-)  (intracellular)
   Genes: Mspyr1_27920

26. isocitrate hydro-lyase (cis-aconitate-forming) (MNXR30609_i), EC 4.2.1.3
   H2O + cis-aconitate(3-) ⇌ isocitrate(3-)  (intracellular)
   Genes: Mspyr1_30110